A KEGG organism pathway
Organism: Aurantimicrobium sp. INA4 (Prokaryotes > Bacteria > Actinomycetota > Aurantimicrobium)
Projected from a reference pathway through KEGG orthologs, so not all of it need apply to this organism.
Only part of this genome's gene assignments is listed here.

Reactions
5-Aminopentanoate <=> 5-Oxopentanoate. 5-Aminopentanoate + 2-Oxoglutarate <=> 5-Oxopentanoate + L-Glutamate (R02274, EC 2.6.1.48). Catalysed by 4-aminobutyrate aminotransferase / (S)-3-amino-2-methylpropionate transaminase / 5-aminovalerate transaminase: gabT (AINA4_04970).
Enzyme N6-(dihydrolipoyl)lysine => Enzyme N6-(lipoyl)lysine. Enzyme N6-(dihydrolipoyl)lysine + NAD+ <=> Enzyme N6-(lipoyl)lysine + NADH + H+ (R07618, EC 1.8.1.4). Catalysed by dihydrolipoyl dehydrogenase: pdhD (AINA4_08700).
4-Trimethylammoniobutanal => 4-Trimethylammoniobutanoate. 4-Trimethylammoniobutanal + NAD+ + H2O <=> 4-Trimethylammoniobutanoate + NADH + H+ (R03283, EC 1.2.1.3). Catalysed by aldehyde dehydrogenase (NAD+): AINA4_03930, AINA4_13080.

The pathway described above: Lysine degradation - Aurantimicrobium sp. INA4
KEGG pathway aut00310
Class: Metabolism > Amino acid metabolism
